B_producta (DriesClose/Validation-PaRMMoSaHN): bile acids 3-O-epimerization
Organism: an organism or community that the file does not name
8 reactions and 5 genes.

- NAD + Lithocholate <-> H+ + NADH + 3-Oxo-5beta-cholanate in the cytosol. 3alpha-Hydroxy-5beta-cholanate:NAD+ oxidoreductase (EC 1.1.1.52), encoded by OCPOBL_03325 or OCPOBL_15240 or OCPOBL_19790. KEGG R04139; MetaNetX MNXR108682.
- NAD + Isolithocholate <-> H+ + NADH + 3-Oxo-5beta-cholanate in the cytosol. 3beta-hydroxycholanate 3-dehydrogenase (NAD+) forming isoLCA (EC 1.1.1.391), encoded by OCPOBL_19790 or OCPOBL_27160 or OCPOBL_27470.
- NAD + Cholate <-> H+ + NADH + (5beta,7alpha,12alpha)-7,12-dihydroxy-3-oxocholan-24-oate in the cytosol. 3,7,12-trioxo-5beta-cholanate dehydrogenase (EC 1.1.1.52), encoded by OCPOBL_03325 or OCPOBL_19790.
- H+ + NADH + (5beta,7alpha,12alpha)-7,12-dihydroxy-3-oxocholan-24-oate <-> NAD + (3beta,5beta,7alpha,12alpha)-3,7,12-trihydroxycholan-24-oate in the cytosol. 3beta-hydroxysteroid dehydrogenase (EC 1.1.1.391), encoded by OCPOBL_03325 or OCPOBL_19790 or OCPOBL_27160 or OCPOBL_27470.
- NAD + 3beta,12alpha-dihydroxy-5beta-cholan-24-oate <-> H+ + NADH + (5beta,12alpha)-12-hydroxy-3-oxocholan-24-oate in the cytosol. 3beta-hydroxycholanate 3-dehydrogenase (NAD+) forming isoDCA (EC 1.1.1.391), encoded by OCPOBL_19790 or OCPOBL_27160 or OCPOBL_27470.
- NAD + Deoxycholate <-> H+ + NADH + (5beta,12alpha)-12-hydroxy-3-oxocholan-24-oate in the cytosol. 3alpha-hydroxycholanate dehydrogenase (NAD+) utilizing DCA, encoded by OCPOBL_03325 or OCPOBL_15240 or OCPOBL_19790.
- NAD [cytosol] + Cholate [extracellular space] <-> H+ [cytosol] + NADH [cytosol] + (5beta,7alpha,12alpha)-7,12-dihydroxy-3-oxocholan-24-oate [extracellular space]. 3-alpha hydroxysteroid dehydrogenase, NAD+ dependent (EC 1.1.1.52), encoded by OCPOBL_03325 or OCPOBL_19790.
- H+ [cytosol] + NADH [cytosol] + (5beta,7alpha,12alpha)-7,12-dihydroxy-3-oxocholan-24-oate [extracellular space] <-> NAD [cytosol] + (3beta,5beta,7alpha,12alpha)-3,7,12-trihydroxycholan-24-oate [extracellular space]. 3-beta hydroxysteroid dehydrogenase, NAD+ dependent (EC 1.1.1.391), encoded by OCPOBL_03325 or OCPOBL_19790 or OCPOBL_27160 or OCPOBL_27470.